Sulfur cycle - Sediminicola sp. YIK13
KEGG pathway syi01320
Organism: Sediminicola sp. YIK13 (Prokaryotes > Bacteria > Bacteroidota > Sediminicola)
Genes are placed on KEGG's reference pathway by orthology. The organism may not use every step.
Class: Pathway map

[Assimilatory sulfate reduction, sulfate => H2S (module M00176, partly present)]
1. Sulfate => Adenylyl sulfate. ATP + Sulfate <=> Diphosphate + Adenylyl sulfate (R00529, EC 2.7.7.4). Catalysed by sulfate adenylyltransferase subunit 1: SB49_15230; sulfate adenylyltransferase subunit 2: SB49_15225.
2. Adenylyl sulfate => 3'-Phosphoadenylyl sulfate. Reaction R00509. No gene is listed for this step.
3. 3'-Phosphoadenylyl sulfate => Sulfite. Thioredoxin + 3'-Phosphoadenylyl sulfate <=> Thioredoxin disulfide + Sulfite + Adenosine 3',5'-bisphosphate (R02021, EC 1.8.4.8). Catalysed by phosphoadenosine phosphosulfate reductase: SB49_15220.
4. Sulfite => Hydrogen sulfide. Hydrogen sulfide + 6 Oxidized ferredoxin + 3 H2O <=> Sulfite + 6 Reduced ferredoxin + 6 H+ (R00859, EC 1.8.7.1). Catalysed by sulfite reductase (ferredoxin): SB49_15235.
